Model Exported from COBRA Toolbox (h-escoffier/MetabolicMediaLibrary): Transport, extracellular (part 6 of 20)
Organism: Homo sapiens
2851 reactions and 317 genes.

- L-Histidine [extracellular] + L-Leucine [cytoplasm] -> L-Histidine [cytoplasm] + L-Leucine [extracellular]. Amino Acid-Polyamine-Organocation (Apc) Tcdb:2.A.3.8.15, encoded by SLC7A9. PMID 14770309, 14770310.
- Sodium [extracellular] + L-Histidine [cytoplasm] + L-Leucine [extracellular] -> Sodium [cytoplasm] + L-Histidine [extracellular] + L-Leucine [cytoplasm]. Y+Lat2 Utilized Transport, encoded by SLC7A6. PMID 14770309, 14770310.
- L-Histidine [extracellular] + L-Proline [cytoplasm] -> L-Histidine [cytoplasm] + L-Proline [extracellular]. Amino Acid-Polyamine-Organocation (Apc) Tcdb:2.A.3.8.15, encoded by SLC7A9. PMID 14770309, 14770310.
- Sodium [extracellular] + L-Histidine [cytoplasm] + L-Proline [extracellular] -> Sodium [cytoplasm] + L-Histidine [extracellular] + L-Proline [cytoplasm]. Y+Lat2 Utilized Transport, encoded by SLC7A6. PMID 14770309, 14770310.
- L-Histidine [extracellular] + L-Valine [cytoplasm] -> L-Histidine [cytoplasm] + L-Valine [extracellular]. Amino Acid-Polyamine-Organocation (Apc) Tcdb:2.A.3.8.15, encoded by SLC7A9. PMID 14770309, 14770310.
- Sodium [extracellular] + L-Histidine [cytoplasm] + L-Valine [extracellular] -> Sodium [cytoplasm] + L-Histidine [extracellular] + L-Valine [cytoplasm]. Y+Lat2 Utilized Transport, encoded by SLC7A6. PMID 14770309, 14770310.
- L-Threonine [cytoplasm] + L-Histidine [extracellular] -> L-Threonine [extracellular] + L-Histidine [cytoplasm]. Amino Acid-Polyamine-Organocation (Apc) Tcdb:2.A.3.8.15, encoded by SLC7A9. PMID 14770309, 14770310.
- Sodium [extracellular] + L-Threonine [extracellular] + L-Histidine [cytoplasm] -> Sodium [cytoplasm] + L-Threonine [cytoplasm] + L-Histidine [extracellular]. Y+Lat2 Utilized Transport, encoded by SLC7A6. PMID 14770309, 14770310.
- L-Histidine [extracellular] + L-Isoleucine [cytoplasm] -> L-Histidine [cytoplasm] + L-Isoleucine [extracellular]. Amino Acid-Polyamine-Organocation (Apc) Tcdb:2.A.3.8.15, encoded by SLC7A9. PMID 14770309, 14770310.
- Sodium [extracellular] + L-Homoserine [extracellular] + L-Histidine [cytoplasm] -> Sodium [cytoplasm] + L-Histidine [extracellular] + L-Homoserine [cytoplasm]. Y+Lat2 Utilized Transport, encoded by SLC7A6. PMID 14770309, 14770310.
- L-Histidine [cytoplasm] <-> L-Histidine [extracellular]. Transport of L-Histidine by Y+ Transporter, encoded by SLC7A1. PMID 14770310, 12506130, 17494634, 18195088.
- Proton [cytoplasm] + Sodium [extracellular] + L-Histidine [extracellular] <-> Proton [extracellular] + Sodium [cytoplasm] + L-Histidine [cytoplasm]. Transport of L-Histidine with Symport of Sodium And Antiport of Proton by Snat5 Transporter, encoded by SLC38A5. PMID 12845534, 18195088.
- Sodium [extracellular] + L-Histidine [cytoplasm] + L-Isoleucine [extracellular] -> Sodium [cytoplasm] + L-Histidine [extracellular] + L-Isoleucine [cytoplasm]. Y+Lat2 Utilized Transport, encoded by SLC7A6. PMID 14770309, 14770310.
- 2 Sodium [extracellular] + Chloride [extracellular] + L-Histidine [extracellular] -> 2 Sodium [cytoplasm] + Chloride [cytoplasm] + L-Histidine [cytoplasm]. HMR 9593, encoded by SLC6A14 or SLC6A9.
- L-Serine [extracellular] + L-Isoleucine [cytoplasm] <-> L-Serine [cytoplasm] + L-Isoleucine [extracellular]. Amino Acid-Polyamine-Organocation (Apc) Tcdb:2.A.3.8.1, encoded by SLC7A5. PMID 14770309, 14770310.
- Sodium [extracellular] + L-Isoleucine [extracellular] -> Sodium [cytoplasm] + L-Isoleucine [cytoplasm]. Transport of L-Isoleucine  via Sodium Symport, encoded by SLC6A14 or (SLC6A19 and CLTRN) or (SLC6A19 and ACE2). PMID 11133652, 12719981.
- L-Isoleucine [cytoplasm] + L-Methionine [extracellular] <-> L-Methionine [cytoplasm] + L-Isoleucine [extracellular]. Amino Acid-Polyamine-Organocation (Apc) Tcdb:2.A.3.8.1, encoded by SLC7A5. PMID 14770309, 14770310.
- L-Isoleucine [cytoplasm] + L-Tryptophan [extracellular] <-> L-Isoleucine [extracellular] + L-Tryptophan [cytoplasm]. Amino Acid-Polyamine-Organocation (Apc) Tcdb:2.A.3.8.1, encoded by SLC7A5. PMID 14770309, 14770310.
- L-Isoleucine [cytoplasm] + L-Phenylalanine [extracellular] <-> L-Isoleucine [extracellular] + L-Phenylalanine [cytoplasm]. Amino Acid-Polyamine-Organocation (Apc) Tcdb:2.A.3.8.1, encoded by SLC7A5. PMID 14770309, 14770310.
- L-Isoleucine [cytoplasm] + L-Tyrosine [extracellular] <-> L-Tyrosine [cytoplasm] + L-Isoleucine [extracellular]. Amino Acid-Polyamine-Organocation (Apc) Tcdb:2.A.3.8.1, encoded by SLC7A5. PMID 14770309, 14770310.
- L-Isoleucine [cytoplasm] + L-Leucine [extracellular] <-> L-Isoleucine [extracellular] + L-Leucine [cytoplasm]. Amino Acid-Polyamine-Organocation (Apc) Tcdb:2.A.3.8.1, encoded by SLC7A5. PMID 14770309, 14770310.
- L-Isoleucine [cytoplasm] + L-Proline [extracellular] <-> L-Isoleucine [extracellular] + L-Proline [cytoplasm]. Amino Acid-Polyamine-Organocation (Apc) Tcdb:2.A.3.8.1, encoded by SLC7A5. PMID 14770309, 14770310.
- L-Isoleucine [cytoplasm] + L-Valine [extracellular] <-> L-Isoleucine [extracellular] + L-Valine [cytoplasm]. Amino Acid-Polyamine-Organocation (Apc) Tcdb:2.A.3.8.1, encoded by SLC7A5. PMID 14770309, 14770310.
- L-Threonine [extracellular] + L-Isoleucine [cytoplasm] <-> L-Threonine [cytoplasm] + L-Isoleucine [extracellular]. Amino Acid-Polyamine-Organocation (Apc) Tcdb:2.A.3.8.1, encoded by SLC7A5. PMID 14770309, 14770310.
- Sodium [extracellular] + L-Serine [cytoplasm] + L-Isoleucine [extracellular] -> Sodium [cytoplasm] + L-Serine [extracellular] + L-Isoleucine [cytoplasm]. Y+Lat2 Utilized Transport, encoded by SLC7A6. PMID 14770309, 14770310.
- Sodium [extracellular] + L-Serine [extracellular] + L-Isoleucine [cytoplasm] -> Sodium [cytoplasm] + L-Serine [cytoplasm] + L-Isoleucine [extracellular]. Y+Lat2 Utilized Transport, encoded by SLC7A6. PMID 14770309, 14770310.
- Sodium [extracellular] + L-Methionine [cytoplasm] + L-Isoleucine [extracellular] -> Sodium [cytoplasm] + L-Isoleucine [cytoplasm] + L-Methionine [extracellular]. Y+Lat2 Utilized Transport, encoded by SLC7A6. PMID 14770309, 14770310.
- Sodium [extracellular] + L-Isoleucine [cytoplasm] + L-Methionine [extracellular] -> Sodium [cytoplasm] + L-Methionine [cytoplasm] + L-Isoleucine [extracellular]. Y+Lat2 Utilized Transport, encoded by SLC7A6. PMID 14770309, 14770310.
- Sodium [extracellular] + L-Isoleucine [extracellular] + L-Tryptophan [cytoplasm] -> Sodium [cytoplasm] + L-Isoleucine [cytoplasm] + L-Tryptophan [extracellular]. Y+Lat2 Utilized Transport, encoded by SLC7A6. PMID 14770309, 14770310.
- Sodium [extracellular] + L-Isoleucine [cytoplasm] + L-Tryptophan [extracellular] -> Sodium [cytoplasm] + L-Isoleucine [extracellular] + L-Tryptophan [cytoplasm]. Y+Lat2 Utilized Transport, encoded by SLC7A6. PMID 14770309, 14770310.
- Sodium [extracellular] + L-Isoleucine [extracellular] + L-Phenylalanine [cytoplasm] -> Sodium [cytoplasm] + L-Isoleucine [cytoplasm] + L-Phenylalanine [extracellular]. Y+Lat2 Utilized Transport, encoded by SLC7A6. PMID 14770309, 14770310.
- Sodium [extracellular] + L-Isoleucine [cytoplasm] + L-Phenylalanine [extracellular] -> Sodium [cytoplasm] + L-Isoleucine [extracellular] + L-Phenylalanine [cytoplasm]. Y+Lat2 Utilized Transport, encoded by SLC7A6. PMID 14770309, 14770310.
- Sodium [extracellular] + L-Tyrosine [cytoplasm] + L-Isoleucine [extracellular] -> Sodium [cytoplasm] + L-Isoleucine [cytoplasm] + L-Tyrosine [extracellular]. Y+Lat2 Utilized Transport, encoded by SLC7A6. PMID 14770309, 14770310.
- Sodium [extracellular] + L-Isoleucine [cytoplasm] + L-Tyrosine [extracellular] -> Sodium [cytoplasm] + L-Tyrosine [cytoplasm] + L-Isoleucine [extracellular]. Y+Lat2 Utilized Transport, encoded by SLC7A6. PMID 14770309, 14770310.
- Sodium [extracellular] + L-Isoleucine [extracellular] + L-Leucine [cytoplasm] -> Sodium [cytoplasm] + L-Isoleucine [cytoplasm] + L-Leucine [extracellular]. Y+Lat2 Utilized Transport, encoded by SLC7A6. PMID 14770309, 14770310.
- Sodium [extracellular] + L-Isoleucine [cytoplasm] + L-Leucine [extracellular] -> Sodium [cytoplasm] + L-Isoleucine [extracellular] + L-Leucine [cytoplasm]. Y+Lat2 Utilized Transport, encoded by SLC7A6. PMID 14770309, 14770310.
- Sodium [extracellular] + L-Isoleucine [extracellular] + L-Proline [cytoplasm] -> Sodium [cytoplasm] + L-Isoleucine [cytoplasm] + L-Proline [extracellular]. Y+Lat2 Utilized Transport, encoded by SLC7A6. PMID 14770309, 14770310.
- Sodium [extracellular] + L-Isoleucine [cytoplasm] + L-Proline [extracellular] -> Sodium [cytoplasm] + L-Isoleucine [extracellular] + L-Proline [cytoplasm]. Y+Lat2 Utilized Transport, encoded by SLC7A6. PMID 14770309, 14770310.
- Sodium [extracellular] + L-Isoleucine [extracellular] + L-Valine [cytoplasm] -> Sodium [cytoplasm] + L-Isoleucine [cytoplasm] + L-Valine [extracellular]. Y+Lat2 Utilized Transport, encoded by SLC7A6. PMID 14770309, 14770310.
- Sodium [extracellular] + L-Isoleucine [cytoplasm] + L-Valine [extracellular] -> Sodium [cytoplasm] + L-Isoleucine [extracellular] + L-Valine [cytoplasm]. Y+Lat2 Utilized Transport, encoded by SLC7A6. PMID 14770309, 14770310.
- Sodium [extracellular] + L-Threonine [cytoplasm] + L-Isoleucine [extracellular] -> Sodium [cytoplasm] + L-Threonine [extracellular] + L-Isoleucine [cytoplasm]. Y+Lat2 Utilized Transport, encoded by SLC7A6. PMID 14770309, 14770310.
- Sodium [extracellular] + L-Threonine [extracellular] + L-Isoleucine [cytoplasm] -> Sodium [cytoplasm] + L-Threonine [cytoplasm] + L-Isoleucine [extracellular]. Y+Lat2 Utilized Transport, encoded by SLC7A6. PMID 14770309, 14770310.
- Sodium [extracellular] + L-Lysine [cytoplasm] + L-Isoleucine [extracellular] -> Sodium [cytoplasm] + L-Lysine [extracellular] + L-Isoleucine [cytoplasm]. Y+Lat2 Utilized Transport, encoded by SLC7A6. PMID 14770309, 14770310.
- L-Lysine [extracellular] + L-Isoleucine [cytoplasm] -> L-Lysine [cytoplasm] + L-Isoleucine [extracellular]. Amino Acid-Polyamine-Organocation (Apc) Tcdb:2.A.3.8.15, encoded by SLC7A9. PMID 14770309, 14770310.
- Sodium [extracellular] + Ornithine [cytoplasm] + L-Isoleucine [extracellular] -> Sodium [cytoplasm] + L-Isoleucine [cytoplasm] + Ornithine [extracellular]. Y+Lat2 Utilized Transport, encoded by SLC7A6. PMID 14770309, 14770310.
- L-Isoleucine [cytoplasm] + Ornithine [extracellular] -> Ornithine [cytoplasm] + L-Isoleucine [extracellular]. Amino Acid-Polyamine-Organocation (Apc) Tcdb:2.A.3.8.15, encoded by SLC7A9. PMID 14770309, 14770310.
- 2 Sodium [extracellular] + Chloride [extracellular] + L-Isoleucine [extracellular] -> 2 Sodium [cytoplasm] + Chloride [cytoplasm] + L-Isoleucine [cytoplasm]. Transport of L-Isoleucine by Atb0 Transporter, encoded by SLC6A14. PMID 18195088.
- L-Isoleucine [extracellular] + L-Leucine [cytoplasm] -> L-Isoleucine [cytoplasm] + L-Leucine [extracellular]. Transport of L-Isoleucine by Lat1 in Association with 4F2Hc, encoded by SLC7A5 and SLC3A2. PMID 19035290, 12634921, 11901210.
- Sodium [extracellular] + L-Serine [cytoplasm] + L-Leucine [extracellular] -> Sodium [cytoplasm] + L-Serine [extracellular] + L-Leucine [cytoplasm]. Y+Lat2 Utilized Transport, encoded by SLC7A6. PMID 14770309, 14770310.
- Sodium [extracellular] + L-Serine [extracellular] + L-Leucine [cytoplasm] -> Sodium [cytoplasm] + L-Serine [cytoplasm] + L-Leucine [extracellular]. Y+Lat2 Utilized Transport, encoded by SLC7A6. PMID 14770309, 14770310.
- Sodium [extracellular] + L-Methionine [cytoplasm] + L-Leucine [extracellular] -> Sodium [cytoplasm] + L-Leucine [cytoplasm] + L-Methionine [extracellular]. Y+Lat2 Utilized Transport, encoded by SLC7A6. PMID 14770309, 14770310.
- Sodium [extracellular] + L-Leucine [cytoplasm] + L-Methionine [extracellular] -> Sodium [cytoplasm] + L-Methionine [cytoplasm] + L-Leucine [extracellular]. Y+Lat2 Utilized Transport, encoded by SLC7A6. PMID 14770309, 14770310.
- Sodium [extracellular] + L-Leucine [extracellular] + L-Tryptophan [cytoplasm] -> Sodium [cytoplasm] + L-Leucine [cytoplasm] + L-Tryptophan [extracellular]. Y+Lat2 Utilized Transport, encoded by SLC7A6. PMID 14770309, 14770310.
- Sodium [extracellular] + L-Leucine [cytoplasm] + L-Tryptophan [extracellular] -> Sodium [cytoplasm] + L-Leucine [extracellular] + L-Tryptophan [cytoplasm]. Y+Lat2 Utilized Transport, encoded by SLC7A6. PMID 14770309, 14770310.
- Sodium [extracellular] + L-Leucine [extracellular] + L-Phenylalanine [cytoplasm] -> Sodium [cytoplasm] + L-Leucine [cytoplasm] + L-Phenylalanine [extracellular]. Y+Lat2 Utilized Transport, encoded by SLC7A6. PMID 14770309, 14770310.
- Sodium [extracellular] + L-Leucine [cytoplasm] + L-Phenylalanine [extracellular] -> Sodium [cytoplasm] + L-Leucine [extracellular] + L-Phenylalanine [cytoplasm]. Y+Lat2 Utilized Transport, encoded by SLC7A6. PMID 14770309, 14770310.
- Sodium [extracellular] + L-Tyrosine [cytoplasm] + L-Leucine [extracellular] -> Sodium [cytoplasm] + L-Leucine [cytoplasm] + L-Tyrosine [extracellular]. Y+Lat2 Utilized Transport, encoded by SLC7A6. PMID 14770309, 14770310.
- Sodium [extracellular] + L-Leucine [cytoplasm] + L-Tyrosine [extracellular] -> Sodium [cytoplasm] + L-Tyrosine [cytoplasm] + L-Leucine [extracellular]. Y+Lat2 Utilized Transport, encoded by SLC7A6. PMID 14770309, 14770310.
- Sodium [extracellular] + L-Leucine [extracellular] + L-Proline [cytoplasm] -> Sodium [cytoplasm] + L-Leucine [cytoplasm] + L-Proline [extracellular]. Y+Lat2 Utilized Transport, encoded by SLC7A6. PMID 14770309, 14770310.
- Sodium [extracellular] + L-Leucine [cytoplasm] + L-Proline [extracellular] -> Sodium [cytoplasm] + L-Leucine [extracellular] + L-Proline [cytoplasm]. Y+Lat2 Utilized Transport, encoded by SLC7A6. PMID 14770309, 14770310.
- Sodium [extracellular] + L-Leucine [extracellular] + L-Valine [cytoplasm] -> Sodium [cytoplasm] + L-Leucine [cytoplasm] + L-Valine [extracellular]. Y+Lat2 Utilized Transport, encoded by SLC7A6. PMID 14770309, 14770310.
- Sodium [extracellular] + L-Leucine [cytoplasm] + L-Valine [extracellular] -> Sodium [cytoplasm] + L-Leucine [extracellular] + L-Valine [cytoplasm]. Y+Lat2 Utilized Transport, encoded by SLC7A6. PMID 14770309, 14770310.
- Sodium [extracellular] + L-Threonine [cytoplasm] + L-Leucine [extracellular] -> Sodium [cytoplasm] + L-Threonine [extracellular] + L-Leucine [cytoplasm]. Y+Lat2 Utilized Transport, encoded by SLC7A6. PMID 14770309, 14770310.
- Sodium [extracellular] + L-Threonine [extracellular] + L-Leucine [cytoplasm] -> Sodium [cytoplasm] + L-Threonine [cytoplasm] + L-Leucine [extracellular]. Y+Lat2 Utilized Transport, encoded by SLC7A6. PMID 14770309, 14770310.
- Sodium [extracellular] + L-Lysine [cytoplasm] + L-Leucine [extracellular] -> Sodium [cytoplasm] + L-Lysine [extracellular] + L-Leucine [cytoplasm]. Y+Lat2 Utilized Transport, encoded by SLC7A6. PMID 14770309, 14770310.
- L-Lysine [extracellular] + L-Leucine [cytoplasm] -> L-Lysine [cytoplasm] + L-Leucine [extracellular]. Amino Acid-Polyamine-Organocation (Apc) Tcdb:2.A.3.8.15, encoded by SLC7A9. PMID 14770309, 14770310.
- Sodium [extracellular] + Ornithine [cytoplasm] + L-Leucine [extracellular] -> Sodium [cytoplasm] + L-Leucine [cytoplasm] + Ornithine [extracellular]. Y+Lat2 Utilized Transport, encoded by SLC7A6. PMID 14770309, 14770310.
- L-Dopa [extracellular] + L-Leucine [cytoplasm] -> L-Dopa [cytoplasm] + L-Leucine [extracellular]. Transport of 3, 4-Dihydroxy-L-Phenylalanine by Lat1 in Association with 4F2Hc, Across the Apical Surface of the Membranes, encoded by SLC7A5 and SLC3A2. PMID 19035290, 12634921, 11901210.
- 2 Sodium [extracellular] + Chloride [extracellular] + L-Leucine [extracellular] -> 2 Sodium [cytoplasm] + Chloride [cytoplasm] + L-Leucine [cytoplasm]. Transport of L-Leucine by Atb0 Transporter, encoded by SLC6A14. PMID 18195088.
- L-Cystine [extracellular] + L-Leucine [cytoplasm] -> L-Cystine [cytoplasm] + L-Leucine [extracellular]. Transport of L-Cystine in Exchange of L-Leucine by B0, +At Transporter, encoded by SLC7A9 and SLC3A1. PMID 10958334, 19184091, 18195088, 11546643.
- L-Leucine [extracellular] + L-Phenylalanine [cytoplasm] <-> L-Leucine [cytoplasm] + L-Phenylalanine [extracellular]. Transport of L-Leucine and L-Phenylalanine l by Lat2, encoded by SLC7A8 and SLC3A2. PMID 10574970, 18195088.
- Water + Leucylleucine <-> 2 L-Leucine in the cytoplasm. Hydrolysis of Leucylleucine (EC 3.4.13), encoded by LAP3. PMID 1908238, 1931152.
- L-Leucine [cytoplasm] + Ornithine [extracellular] -> Ornithine [cytoplasm] + L-Leucine [extracellular]. Antiport of L-Ornithine and L-Leucine by B0, +At Transporter, encoded by SLC7A9 and SLC3A1. PMID 10958334, 19184091, 18195088, 11546643.
- L-Leucine [cytoplasm] + L-Kynurenine [extracellular] <-> L-Kynurenine [cytoplasm] + L-Leucine [extracellular]. Transport of L-Kynurenine, encoded by SLC43A1.
- L-Kynurenine [extracellular] <-> L-Kynurenine [cytoplasm]. Transport of L-Kynurenine, encoded by SLC43A1 or SLC43A2.
- L-Phenylalanine [cytoplasm] + L-Kynurenine [extracellular] <-> L-Kynurenine [cytoplasm] + L-Phenylalanine [extracellular]. Transport of L-Kynurenine, encoded by SLC7A8.
- Sodium [extracellular] + L-Phenylalanine [extracellular] -> Sodium [cytoplasm] + L-Phenylalanine [cytoplasm]. Transport of L-Phenylalanine  via Sodium Symport, encoded by SLC38A2 or SLC7A3 or SLC6A14 or SLC7A2 or SLC38A1 or SLC7A1 or SLC38A4 or (SLC6A19 and (CLTRN or ACE2)). PMID 10747860, 10891391, 10930503, 11325958, 11342143, 11414754, 11591158, 11891586, 12049641, 1348489, 14770310, 7534987, 8954799.
- L-Serine [extracellular] + L-Phenylalanine [cytoplasm] <-> L-Serine [cytoplasm] + L-Phenylalanine [extracellular]. Amino Acid-Polyamine-Organocation (Apc) Tcdb:2.A.3.8.1, encoded by SLC7A5. PMID 14770309, 14770310.
- L-Methionine [extracellular] + L-Phenylalanine [cytoplasm] <-> L-Methionine [cytoplasm] + L-Phenylalanine [extracellular]. Amino Acid-Polyamine-Organocation (Apc) Tcdb:2.A.3.8.1, encoded by SLC7A5. PMID 14770309, 14770310.
- L-Tryptophan [cytoplasm] + L-Methionine [extracellular] <-> L-Methionine [cytoplasm] + L-Tryptophan [extracellular]. Amino Acid-Polyamine-Organocation (Apc) Tcdb:2.A.3.8.1, encoded by SLC7A5. PMID 14770309, 14770310.
- L-Tyrosine [cytoplasm] + L-Methionine [extracellular] <-> L-Methionine [cytoplasm] + L-Tyrosine [extracellular]. Amino Acid-Polyamine-Organocation (Apc) Tcdb:2.A.3.8.1, encoded by SLC7A5. PMID 14770309, 14770310.
- L-Methionine [extracellular] + L-Valine [cytoplasm] <-> L-Methionine [cytoplasm] + L-Valine [extracellular]. Amino Acid-Polyamine-Organocation (Apc) Tcdb:2.A.3.8.1, encoded by SLC7A5. PMID 14770309, 14770310.
- L-Threonine [cytoplasm] + L-Methionine [extracellular] <-> L-Threonine [extracellular] + L-Methionine [cytoplasm]. Amino Acid-Polyamine-Organocation (Apc) Tcdb:2.A.3.8.1, encoded by SLC7A5. PMID 14770309, 14770310.
- Sodium [extracellular] + L-Serine [extracellular] + L-Methionine [cytoplasm] -> Sodium [cytoplasm] + L-Serine [cytoplasm] + L-Methionine [extracellular]. Y+Lat2 Utilized Transport, encoded by SLC7A6. PMID 14770309, 14770310.
- Sodium [extracellular] + L-Methionine [extracellular] -> Sodium [cytoplasm] + L-Methionine [cytoplasm]. L-Methionine Transport in via Sodium Symport, encoded by SLC38A1 or SLC6A14 or SLC38A2 or SLC22A5 or (SLC6A19 and CLTRN) or (SLC6A19 and ACE2). PMID 10747860, 10891391, 10930503, 11325958.
- Sodium [extracellular] + L-Methionine [cytoplasm] + L-Tryptophan [extracellular] -> Sodium [cytoplasm] + L-Tryptophan [cytoplasm] + L-Methionine [extracellular]. Y+Lat2 Utilized Transport, encoded by SLC7A6. PMID 14770309, 14770310.
- Sodium [extracellular] + L-Serine [cytoplasm] + L-Methionine [extracellular] -> Sodium [cytoplasm] + L-Serine [extracellular] + L-Methionine [cytoplasm]. Y+Lat2 Utilized Transport, encoded by SLC7A6. PMID 14770309, 14770310.
- Sodium [extracellular] + L-Methionine [cytoplasm] + L-Phenylalanine [extracellular] -> Sodium [cytoplasm] + L-Methionine [extracellular] + L-Phenylalanine [cytoplasm]. Y+Lat2 Utilized Transport, encoded by SLC7A6. PMID 14770309, 14770310.
- Sodium [extracellular] + L-Tryptophan [cytoplasm] + L-Methionine [extracellular] -> Sodium [cytoplasm] + L-Methionine [cytoplasm] + L-Tryptophan [extracellular]. Y+Lat2 Utilized Transport, encoded by SLC7A6. PMID 14770309, 14770310.
- Sodium [extracellular] + L-Methionine [cytoplasm] + L-Tyrosine [extracellular] -> Sodium [cytoplasm] + L-Tyrosine [cytoplasm] + L-Methionine [extracellular]. Y+Lat2 Utilized Transport, encoded by SLC7A6. PMID 14770309, 14770310.
- Sodium [extracellular] + L-Methionine [extracellular] + L-Phenylalanine [cytoplasm] -> Sodium [cytoplasm] + L-Methionine [cytoplasm] + L-Phenylalanine [extracellular]. Y+Lat2 Utilized Transport, encoded by SLC7A6. PMID 14770309, 14770310.
- Sodium [extracellular] + L-Methionine [cytoplasm] + L-Proline [extracellular] -> Sodium [cytoplasm] + L-Methionine [extracellular] + L-Proline [cytoplasm]. Y+Lat2 Utilized Transport, encoded by SLC7A6. PMID 14770309, 14770310.
- Sodium [extracellular] + L-Tyrosine [cytoplasm] + L-Methionine [extracellular] -> Sodium [cytoplasm] + L-Methionine [cytoplasm] + L-Tyrosine [extracellular]. Y+Lat2 Utilized Transport, encoded by SLC7A6. PMID 14770309, 14770310.
- Sodium [extracellular] + L-Methionine [cytoplasm] + L-Valine [extracellular] -> Sodium [cytoplasm] + L-Methionine [extracellular] + L-Valine [cytoplasm]. Y+Lat2 Utilized Transport, encoded by SLC7A6. PMID 14770309, 14770310.
- Sodium [extracellular] + L-Methionine [extracellular] + L-Proline [cytoplasm] -> Sodium [cytoplasm] + L-Methionine [cytoplasm] + L-Proline [extracellular]. Y+Lat2 Utilized Transport, encoded by SLC7A6. PMID 14770309, 14770310.
- Sodium [extracellular] + L-Threonine [extracellular] + L-Methionine [cytoplasm] -> Sodium [cytoplasm] + L-Threonine [cytoplasm] + L-Methionine [extracellular]. Y+Lat2 Utilized Transport, encoded by SLC7A6. PMID 14770309, 14770310.
- Sodium [extracellular] + L-Methionine [extracellular] + L-Valine [cytoplasm] -> Sodium [cytoplasm] + L-Methionine [cytoplasm] + L-Valine [extracellular]. Y+Lat2 Utilized Transport, encoded by SLC7A6. PMID 14770309, 14770310.
- L-Lysine [extracellular] + L-Methionine [cytoplasm] -> L-Lysine [cytoplasm] + L-Methionine [extracellular]. Amino Acid-Polyamine-Organocation (Apc) Tcdb:2.A.3.8.15, encoded by SLC7A9. PMID 14770309, 14770310.
- Sodium [extracellular] + L-Serine [extracellular] + L-Lysine [cytoplasm] -> Sodium [cytoplasm] + L-Serine [cytoplasm] + L-Lysine [extracellular]. Serine/Lysine Na-Dependent Exchange (Ser In), encoded by SLC7A7 and SLC3A1. PMID 14770310. SAB see PMID 14770310
- Sodium [extracellular] + L-Lysine [extracellular] -> Sodium [cytoplasm] + L-Lysine [cytoplasm]. Transport of L-Lysine  via Sodium Symport, encoded by SLC6A14 or SLC22A5. PMID 11133652, 12719981.
- Ornithine [cytoplasm] + L-Lysine [extracellular] <-> L-Lysine [cytoplasm] + Ornithine [extracellular]. Y+Lat2 Utilized Transport, encoded by SLC7A6. PMID 14770309, 14770310.
- Sodium [extracellular] + L-Lysine [cytoplasm] + L-Methionine [extracellular] -> Sodium [cytoplasm] + L-Lysine [extracellular] + L-Methionine [cytoplasm]. Y+Lat2 Utilized Transport, encoded by SLC7A6. PMID 14770309, 14770310.
- L-Lysine [extracellular] -> L-Lysine [cytoplasm]. Transport of L-Lysine via Diffusion, encoded by SLC7A1 or SLC7A2 or SLC38A4 or SLC7A3. PMID 11342143, 11414754, 11591158, 11891586, 12049641, 1348489, 14770310, 7534987, 8954799.
- Sodium [extracellular] + L-Lysine [cytoplasm] + L-Tryptophan [extracellular] -> Sodium [cytoplasm] + L-Lysine [extracellular] + L-Tryptophan [cytoplasm]. Y+Lat2 Utilized Transport, encoded by SLC7A6. PMID 14770309, 14770310.
- L-Serine [cytoplasm] + L-Lysine [extracellular] -> L-Serine [extracellular] + L-Lysine [cytoplasm]. Amino Acid-Polyamine-Organocation (Apc) Tcdb:2.A.3.8.15, encoded by SLC7A9. PMID 14770309, 14770310.
- Sodium [extracellular] + L-Lysine [cytoplasm] + L-Phenylalanine [extracellular] -> Sodium [cytoplasm] + L-Lysine [extracellular] + L-Phenylalanine [cytoplasm]. Y+Lat2 Utilized Transport, encoded by SLC7A6. PMID 14770309, 14770310.
- L-Lysine [extracellular] + L-Tryptophan [cytoplasm] -> L-Lysine [cytoplasm] + L-Tryptophan [extracellular]. Amino Acid-Polyamine-Organocation (Apc) Tcdb:2.A.3.8.15, encoded by SLC7A9. PMID 14770309, 14770310.
- Sodium [extracellular] + L-Lysine [cytoplasm] + L-Tyrosine [extracellular] -> Sodium [cytoplasm] + L-Lysine [extracellular] + L-Tyrosine [cytoplasm]. Y+Lat2 Utilized Transport, encoded by SLC7A6. PMID 14770309, 14770310.
- L-Lysine [extracellular] + L-Phenylalanine [cytoplasm] -> L-Lysine [cytoplasm] + L-Phenylalanine [extracellular]. Amino Acid-Polyamine-Organocation (Apc) Tcdb:2.A.3.8.15, encoded by SLC7A9. PMID 14770309, 14770310.
- Sodium [extracellular] + L-Lysine [cytoplasm] + L-Proline [extracellular] -> Sodium [cytoplasm] + L-Lysine [extracellular] + L-Proline [cytoplasm]. Y+Lat2 Utilized Transport, encoded by SLC7A6. PMID 14770309, 14770310.
- L-Lysine [extracellular] + L-Tyrosine [cytoplasm] -> L-Lysine [cytoplasm] + L-Tyrosine [extracellular]. Amino Acid-Polyamine-Organocation (Apc) Tcdb:2.A.3.8.15, encoded by SLC7A9. PMID 14770309, 14770310.
- Sodium [extracellular] + L-Lysine [cytoplasm] + L-Valine [extracellular] -> Sodium [cytoplasm] + L-Lysine [extracellular] + L-Valine [cytoplasm]. Y+Lat2 Utilized Transport, encoded by SLC7A6. PMID 14770309, 14770310.
- L-Lysine [extracellular] + L-Proline [cytoplasm] -> L-Lysine [cytoplasm] + L-Proline [extracellular]. Amino Acid-Polyamine-Organocation (Apc) Tcdb:2.A.3.8.15, encoded by SLC7A9. PMID 14770309, 14770310.
- Sodium [extracellular] + L-Threonine [extracellular] + L-Lysine [cytoplasm] -> Sodium [cytoplasm] + L-Threonine [cytoplasm] + L-Lysine [extracellular]. Y+Lat2 Utilized Transport, encoded by SLC7A6. PMID 14770309, 14770310.
- L-Lysine [extracellular] + L-Valine [cytoplasm] -> L-Lysine [cytoplasm] + L-Valine [extracellular]. Amino Acid-Polyamine-Organocation (Apc) Tcdb:2.A.3.8.15, encoded by SLC7A9. PMID 14770309, 14770310.
- Sodium [extracellular] + L-Valine [extracellular] -> Sodium [cytoplasm] + L-Valine [cytoplasm]. L-Valine Transport in via Sodium Symport, encoded by SLC6A14 or (SLC6A19 and CLTRN) or (SLC6A19 and ACE2). PMID 11133652, 12719981.
- L-Valine [extracellular] <-> L-Valine [cytoplasm]. L-Valine Transport via Diffusion (Extracellular to Cytosol), encoded by SLC43A1 or SLC43A2. PMID 12930836, 14624363, 15659399.
- L-Serine [extracellular] + L-Valine [cytoplasm] <-> L-Serine [cytoplasm] + L-Valine [extracellular]. Amino Acid-Polyamine-Organocation (Apc) Tcdb:2.A.3.8.1, encoded by SLC7A5. PMID 14770309, 14770310.
- L-Serine [cytoplasm] + L-Cystine [extracellular] -> L-Serine [extracellular] + L-Cystine [cytoplasm]. L-Cystine/Glycine Exchanger (Cystine In), encoded by SLC3A1 and SLC7A9. PMID 14770310. SAB see PMID 14770310
- Sodium [extracellular] + L-Serine [extracellular] -> Sodium [cytoplasm] + L-Serine [cytoplasm]. L-Serine via Sodium Symport, encoded by SLC38A1 or SLC6A14 or SLC38A2 or SLC38A4 or (SLC6A19 and CLTRN) or (SLC6A19 and ACE2). PMID 10747860, 10891391, 10930503, 11325958, 11342143, 11414754.
- Proton [cytoplasm] + 2 Sodium [extracellular] + L-Serine [extracellular] <-> Proton [extracellular] + 2 Sodium [cytoplasm] + L-Serine [cytoplasm]. Serine Transport (Na, H Coupled), encoded by SLC38A5. PMID 12845534. SAB based on PMID 12845534
- Sodium [extracellular] + L-Serine [cytoplasm] + L-Threonine [extracellular] -> Sodium [cytoplasm] + L-Serine [extracellular] + L-Threonine [cytoplasm]. L-Serine/L-Threonine Na-Dependent Exchange (Thr-L In), encoded by SLC1A4 or SLC1A5. PMID 14530974. SAB see Kanai and Hediger 2004 (2003), PMID 14530974
- Sodium [extracellular] + L-Serine [extracellular] + L-Threonine [cytoplasm] -> Sodium [cytoplasm] + L-Serine [cytoplasm] + L-Threonine [extracellular]. L-Serine/L-Threonine Na-Dependent Exchange (Ser-L In), encoded by SLC1A4 or SLC1A5. PMID 14530974. SAB see Kanai and Hediger 2004 (2003), PMID 14530974
- L-Serine [extracellular] + L-Tryptophan [cytoplasm] <-> L-Serine [cytoplasm] + L-Tryptophan [extracellular]. Amino Acid-Polyamine-Organocation (Apc) Tcdb:2.A.3.8.1, encoded by SLC7A5. PMID 14770309, 14770310.
- L-Serine [extracellular] + L-Tyrosine [cytoplasm] <-> L-Serine [cytoplasm] + L-Tyrosine [extracellular]. Amino Acid-Polyamine-Organocation (Apc) Tcdb:2.A.3.8.1, encoded by SLC7A5. PMID 14770309, 14770310.
- L-Serine [extracellular] + L-Threonine [cytoplasm] <-> L-Serine [cytoplasm] + L-Threonine [extracellular]. Amino Acid-Polyamine-Organocation (Apc) Tcdb:2.A.3.8.1, encoded by SLC7A5. PMID 14770309, 14770310.
- Sodium [extracellular] + L-Serine [cytoplasm] + L-Tryptophan [extracellular] -> Sodium [cytoplasm] + L-Serine [extracellular] + L-Tryptophan [cytoplasm]. Y+Lat2 Utilized Transport, encoded by SLC7A6. PMID 14770309, 14770310.
- Sodium [extracellular] + L-Serine [extracellular] + L-Tryptophan [cytoplasm] -> Sodium [cytoplasm] + L-Serine [cytoplasm] + L-Tryptophan [extracellular]. Y+Lat2 Utilized Transport, encoded by SLC7A6. PMID 14770309, 14770310.
- Sodium [extracellular] + L-Serine [cytoplasm] + L-Phenylalanine [extracellular] -> Sodium [cytoplasm] + L-Serine [extracellular] + L-Phenylalanine [cytoplasm]. Y+Lat2 Utilized Transport, encoded by SLC7A6. PMID 14770309, 14770310.
- L-Phenylalanine [cytoplasm] + L-Tryptophan [extracellular] <-> L-Tryptophan [cytoplasm] + L-Phenylalanine [extracellular]. Amino Acid-Polyamine-Organocation (Apc) Tcdb:2.A.3.8.1, encoded by SLC7A5. PMID 14770309, 14770310.
- L-Tyrosine [cytoplasm] + L-Phenylalanine [extracellular] <-> L-Phenylalanine [cytoplasm] + L-Tyrosine [extracellular]. Amino Acid-Polyamine-Organocation (Apc) Tcdb:2.A.3.8.1, encoded by SLC7A5. PMID 14770309, 14770310.
- L-Phenylalanine [extracellular] + L-Proline [cytoplasm] <-> L-Phenylalanine [cytoplasm] + L-Proline [extracellular]. Amino Acid-Polyamine-Organocation (Apc) Tcdb:2.A.3.8.1, encoded by SLC7A5. PMID 14770309, 14770310.
- L-Phenylalanine [extracellular] + L-Valine [cytoplasm] <-> L-Phenylalanine [cytoplasm] + L-Valine [extracellular]. Amino Acid-Polyamine-Organocation (Apc) Tcdb:2.A.3.8.1, encoded by SLC7A5. PMID 14770309, 14770310.
- L-Threonine [cytoplasm] + L-Phenylalanine [extracellular] <-> L-Threonine [extracellular] + L-Phenylalanine [cytoplasm]. Amino Acid-Polyamine-Organocation (Apc) Tcdb:2.A.3.8.1, encoded by SLC7A5. PMID 14770309, 14770310.
- Sodium [extracellular] + L-Serine [extracellular] + L-Phenylalanine [cytoplasm] -> Sodium [cytoplasm] + L-Serine [cytoplasm] + L-Phenylalanine [extracellular]. Y+Lat2 Utilized Transport, encoded by SLC7A6. PMID 14770309, 14770310.
- Sodium [extracellular] + L-Tryptophan [cytoplasm] + L-Phenylalanine [extracellular] -> Sodium [cytoplasm] + L-Phenylalanine [cytoplasm] + L-Tryptophan [extracellular]. Y+Lat2 Utilized Transport, encoded by SLC7A6. PMID 14770309, 14770310.
- Sodium [extracellular] + L-Phenylalanine [cytoplasm] + L-Tryptophan [extracellular] -> Sodium [cytoplasm] + L-Tryptophan [cytoplasm] + L-Phenylalanine [extracellular]. Y+Lat2 Utilized Transport, encoded by SLC7A6. PMID 14770309, 14770310.
- Sodium [extracellular] + L-Tyrosine [cytoplasm] + L-Phenylalanine [extracellular] -> Sodium [cytoplasm] + L-Phenylalanine [cytoplasm] + L-Tyrosine [extracellular]. Y+Lat2 Utilized Transport, encoded by SLC7A6. PMID 14770309, 14770310.
- Sodium [extracellular] + L-Phenylalanine [cytoplasm] + L-Tyrosine [extracellular] -> Sodium [cytoplasm] + L-Tyrosine [cytoplasm] + L-Phenylalanine [extracellular]. Y+Lat2 Utilized Transport, encoded by SLC7A6. PMID 14770309, 14770310.
- Sodium [extracellular] + L-Phenylalanine [extracellular] + L-Proline [cytoplasm] -> Sodium [cytoplasm] + L-Phenylalanine [cytoplasm] + L-Proline [extracellular]. Y+Lat2 Utilized Transport, encoded by SLC7A6. PMID 14770309, 14770310.
- Sodium [extracellular] + L-Phenylalanine [cytoplasm] + L-Proline [extracellular] -> Sodium [cytoplasm] + L-Phenylalanine [extracellular] + L-Proline [cytoplasm]. Y+Lat2 Utilized Transport, encoded by SLC7A6. PMID 14770309, 14770310.
- Sodium [extracellular] + L-Phenylalanine [extracellular] + L-Valine [cytoplasm] -> Sodium [cytoplasm] + L-Phenylalanine [cytoplasm] + L-Valine [extracellular]. Y+Lat2 Utilized Transport, encoded by SLC7A6. PMID 14770309, 14770310.
- Sodium [extracellular] + L-Phenylalanine [cytoplasm] + L-Valine [extracellular] -> Sodium [cytoplasm] + L-Phenylalanine [extracellular] + L-Valine [cytoplasm]. Y+Lat2 Utilized Transport, encoded by SLC7A6. PMID 14770309, 14770310.
- Sodium [extracellular] + L-Threonine [cytoplasm] + L-Phenylalanine [extracellular] -> Sodium [cytoplasm] + L-Threonine [extracellular] + L-Phenylalanine [cytoplasm]. Y+Lat2 Utilized Transport, encoded by SLC7A6. PMID 14770309, 14770310.
- Sodium [extracellular] + L-Threonine [extracellular] + L-Phenylalanine [cytoplasm] -> Sodium [cytoplasm] + L-Threonine [cytoplasm] + L-Phenylalanine [extracellular]. Y+Lat2 Utilized Transport, encoded by SLC7A6. PMID 14770309, 14770310.
- Sodium [extracellular] + Ornithine [cytoplasm] + L-Phenylalanine [extracellular] -> Sodium [cytoplasm] + Ornithine [extracellular] + L-Phenylalanine [cytoplasm]. Y+Lat2 Utilized Transport, encoded by SLC7A6. PMID 14770309, 14770310.
- Ornithine [extracellular] -> Ornithine [cytoplasm]. Ornithine Transport via Diffusion (Extracellular to Cytosol), encoded by SLC7A2 or SLC7A1 or SLC7A3. PMID 11591158, 11891586, 12049641, 1348489, 14770310, 7534987, 8954799.
- Sodium [extracellular] + Ornithine [cytoplasm] + L-Serine [extracellular] -> Sodium [cytoplasm] + L-Serine [cytoplasm] + Ornithine [extracellular]. Y+Lat2 Utilized Transport, encoded by SLC7A6. PMID 14770309, 14770310.
- L-Serine [cytoplasm] + Ornithine [extracellular] -> Ornithine [cytoplasm] + L-Serine [extracellular]. Amino Acid-Polyamine-Organocation (Apc) Tcdb:2.A.3.8.15, encoded by SLC7A9. PMID 14770309, 14770310.
- Sodium [extracellular] + Ornithine [cytoplasm] + L-Methionine [extracellular] -> Sodium [cytoplasm] + L-Methionine [cytoplasm] + Ornithine [extracellular]. Y+Lat2 Utilized Transport, encoded by SLC7A6. PMID 14770309, 14770310.
- L-Methionine [cytoplasm] + Ornithine [extracellular] -> Ornithine [cytoplasm] + L-Methionine [extracellular]. Amino Acid-Polyamine-Organocation (Apc) Tcdb:2.A.3.8.15, encoded by SLC7A9. PMID 14770309, 14770310.
- Sodium [extracellular] + L-Threonine [cytoplasm] + L-Methionine [extracellular] -> Sodium [cytoplasm] + L-Threonine [extracellular] + L-Methionine [cytoplasm]. Y+Lat2 Utilized Transport, encoded by SLC7A6. PMID 14770309, 14770310.
- Sodium [extracellular] + L-Threonine [extracellular] -> Sodium [cytoplasm] + L-Threonine [cytoplasm]. L-Threonine via Sodium Symport, encoded by SLC6A14 or SLC38A1 or SLC38A2 or (SLC6A19 and CLTRN) or (SLC6A19 and ACE2). PMID 10747860, 10891391, 10930503, 11325958.
- L-Threonine [cytoplasm] + L-Tryptophan [extracellular] <-> L-Threonine [extracellular] + L-Tryptophan [cytoplasm]. Amino Acid-Polyamine-Organocation (Apc) Tcdb:2.A.3.8.1, encoded by SLC7A5. PMID 14770309, 14770310.
- L-Threonine [cytoplasm] + L-Tyrosine [extracellular] <-> L-Threonine [extracellular] + L-Tyrosine [cytoplasm]. Amino Acid-Polyamine-Organocation (Apc) Tcdb:2.A.3.8.1, encoded by SLC7A5. PMID 14770309, 14770310.
- L-Threonine [cytoplasm] + L-Proline [extracellular] <-> L-Threonine [extracellular] + L-Proline [cytoplasm]. Amino Acid-Polyamine-Organocation (Apc) Tcdb:2.A.3.8.1, encoded by SLC7A5. PMID 14770309, 14770310.
- L-Proline [cytoplasm] + L-Tryptophan [extracellular] <-> L-Tryptophan [cytoplasm] + L-Proline [extracellular]. Amino Acid-Polyamine-Organocation (Apc) Tcdb:2.A.3.8.1, encoded by SLC7A5. PMID 14770309, 14770310.
- L-Proline [cytoplasm] + L-Tyrosine [extracellular] <-> L-Tyrosine [cytoplasm] + L-Proline [extracellular]. Amino Acid-Polyamine-Organocation (Apc) Tcdb:2.A.3.8.1, encoded by SLC7A5. PMID 14770309, 14770310.
- L-Proline [extracellular] + L-Valine [cytoplasm] <-> L-Proline [cytoplasm] + L-Valine [extracellular]. Amino Acid-Polyamine-Organocation (Apc) Tcdb:2.A.3.8.1, encoded by SLC7A5. PMID 14770309, 14770310.
- Sodium [extracellular] + L-Serine [extracellular] + L-Proline [cytoplasm] -> Sodium [cytoplasm] + L-Serine [cytoplasm] + L-Proline [extracellular]. Y+Lat2 Utilized Transport, encoded by SLC7A6. PMID 14770309, 14770310.
- Sodium [extracellular] + L-Serine [cytoplasm] + L-Proline [extracellular] -> Sodium [cytoplasm] + L-Serine [extracellular] + L-Proline [cytoplasm]. Y+Lat2 Utilized Transport, encoded by SLC7A6. PMID 14770309, 14770310.
- Sodium [extracellular] + L-Proline [cytoplasm] + L-Tryptophan [extracellular] -> Sodium [cytoplasm] + L-Tryptophan [cytoplasm] + L-Proline [extracellular]. Y+Lat2 Utilized Transport, encoded by SLC7A6. PMID 14770309, 14770310.
- Sodium [extracellular] + L-Tryptophan [cytoplasm] + L-Proline [extracellular] -> Sodium [cytoplasm] + L-Proline [cytoplasm] + L-Tryptophan [extracellular]. Y+Lat2 Utilized Transport, encoded by SLC7A6. PMID 14770309, 14770310.
- Sodium [extracellular] + L-Proline [cytoplasm] + L-Tyrosine [extracellular] -> Sodium [cytoplasm] + L-Tyrosine [cytoplasm] + L-Proline [extracellular]. Y+Lat2 Utilized Transport, encoded by SLC7A6. PMID 14770309, 14770310.
- Sodium [extracellular] + L-Tyrosine [cytoplasm] + L-Proline [extracellular] -> Sodium [cytoplasm] + L-Proline [cytoplasm] + L-Tyrosine [extracellular]. Y+Lat2 Utilized Transport, encoded by SLC7A6. PMID 14770309, 14770310.
- Sodium [extracellular] + L-Proline [cytoplasm] + L-Valine [extracellular] -> Sodium [cytoplasm] + L-Proline [extracellular] + L-Valine [cytoplasm]. Y+Lat2 Utilized Transport, encoded by SLC7A6. PMID 14770309, 14770310.
- Sodium [extracellular] + L-Proline [extracellular] + L-Valine [cytoplasm] -> Sodium [cytoplasm] + L-Proline [cytoplasm] + L-Valine [extracellular]. Y+Lat2 Utilized Transport, encoded by SLC7A6. PMID 14770309, 14770310.